lactis_Fisetin (AndrasHartmann/OptPipe): GlycolysisGluconeogenesis
Organism: Lactococcus lactis
10 reactions and 13 genes.

1. fructose 1 phosphate kinase
   ATP + D Fructose 1 phosphate → ADP + D Fructose 1 6 bisphosphate + H  (cytoplasm)
   Genes: llmg_1569

2. fructose bisphosphate aldolase, EC 4.1.2.13
   D Fructose 1 6 bisphosphate ⇌ Dihydroxyacetone_phosphate + Glyceraldehyde 3 phosphate  (cytoplasm)
   Genes: llmg_2167

3. triose phosphate isomerase, EC 5.3.1.1
   Dihydroxyacetone_phosphate ⇌ Glyceraldehyde 3 phosphate  (cytoplasm)
   Genes: llmg_1424

4. glyceraldehyde 3 phosphate dehydrogenase NAD, EC 1.2.1.12, 1.2.1.59
   Glyceraldehyde 3 phosphate + NAD+ + Phosphate ⇌ 3 Phospho D glyceroyl phosphate + H + Nicotinamide adenine dinucleotide reduced  (cytoplasm)
   Genes: llmg_0530 or llmg_2539

5. phosphoglycerate kinase, EC 2.7.2.3
   3 Phospho D glyceroyl phosphate + ADP ⇌ 3 Phospho D glycerate + ATP  (cytoplasm)
   Genes: llmg_0253

6. phosphoglycerate mutase, EC 5.4.2.1, 5.4.2.11, 5.4.2.12
   3 Phospho D glycerate ⇌ D Glycerate 2 phosphate  (cytoplasm)
   Genes: llmg_0355 or llmg_1923 or llmg_1579

7. enolase, EC 4.2.1.11
   D Glycerate 2 phosphate ⇌ H2O + Phosphoenolpyruvate  (cytoplasm)
   Genes: llmg_0617

8. fructose bisphosphatase, EC 3.1.3.11
   D Fructose 1 6 bisphosphate + H2O → D Fructose 6 phosphate + Phosphate  (cytoplasm)
   Genes: llmg_0264

9. phosphofructokinase, EC 2.7.1.11
   ATP + D Fructose 6 phosphate → ADP + D Fructose 1 6 bisphosphate + H  (cytoplasm)
   Genes: llmg_1118

10. glucose 6 phosphate isomerase, EC 5.3.1.9
   D Glucose 6 phosphate ⇌ D Fructose 6 phosphate  (cytoplasm)
   Genes: llmg_2448

Genes: llmg_0617, llmg_1569, llmg_2167, llmg_0264, llmg_0530, llmg_2539, llmg_1118, llmg_2448, llmg_0253, llmg_0355, llmg_1923, llmg_1579, llmg_1424